EMBL GEMs Porphyromonas somerae DSM 23386: Reactions with no subsystem
Organism: Porphyromonas somerae DSM 23386
13 reactions and 7 genes.

reaction | equation | compartment | EC | gene rule | PMID
Alcohol dehydrogenase (propanol) | NAD+ + 1-Propanol <-> H+ + NADH + Propanal | cytosol | 1.1.1.202 | - | -
LL-diaminopimelate aminotransferase | LL-2,6-Diaminoheptanedioate + 2-Oxoglutarate -> L-Glutamate + H+ + H2O + 2,3,4,5-Tetrahydrodipicolinate | cytosol | 2.6.1.83 | WP_018027864.1 | -
Biomass reaction | 0.000215957 10-Formyltetrahydrofolate + 0.497466 L-Alanine + 0.000215957 S-Adenosyl-L-methionine + 0.286451 L-Arginine + 0.233442 L-Asparagine + 0.233442 L-Aspartate + 52.4155 ATP + 0.00504062 Calcium + 0.00504062 Chloride + 0.000557809 CoA + 9.68419e-05 Co2+ + 0.129292 CTP + 0.000686609 Cu2+ + 0.0886878 L-Cysteine + 0.0253397 DATP + 0.0261638 DCTP + 0.0261638 DGTP + 0.0253397 DTTP + 0.000215957 FAD + 0.00650293 Fe2+ + 0.00756142 Fe3+ + 0.254849 L-Glutamine + 0.254849 L-Glutamate + 0.59329 Glycine + 0.208303 GTP + 47.0666 H2O + 0.0917461 L-Histidine + 0.281354 L-Isoleucine + 0.189029 Potassium + 0.436303 L-Leucine + 0.332324 L-Lysine + 0.148832 L-Methionine + 0.00840103 Magnesium + 0.000215957 5,10-Methylenetetrahydrofolate + 0.000669178 Mn2+ + 9.68419e-05 Menaquinol 8 + 0.00177318 NAD+ + 0.000432883 NADP+ + 0.179414 L-Phenylalanine + 0.214074 L-Proline + 0.000215957 Pyridoxal 5'-phosphate + 0.000215957 Riboflavin + 0.208977 L-Serine + 0.004201 Sulfate + 0.000215957 5,6,7,8-Tetrahydrofolate + 0.000215957 Thiamine diphosphate + 0.245675 L-Threonine + 0.0550478 L-Tryptophan + 0.133541 L-Tyrosine + 0.0968419 Undecaprenyl-diphospho-N-acetylmuramoyl-(N-acetylglucosamine)-L-ala-D-glu-meso-2,6-diaminopimeloyl-D-ala-D-ala + 0.139553 UTP + 0.409798 L-Valine + 0.000330231 Zinc -> 52.2462 ADP + 52.2462 H+ + 52.242 Phosphate + 0.749462 Diphosphate | cytosol | - | - | -
3 hydroxyacyl CoA dehydratase  3 hydroxydodecanoyl CoA | (S)-3-Hydroxydodecanoyl-CoA <-> H2O + Trans Dodec 2 enoyl CoA | cytosol | - | - | -
3 hydroxyacyl CoA dehydrogenase  acetoacetyl CoA | Acetoacetyl-CoA + H+ + NADH <-> NAD+ + S 3 Hydroxybutyryl CoA | cytosol | - | WP_018027943.1 | -
3 hydroxyacyl CoA dehydratase  3 hydroxybutanoyl CoA | S 3 Hydroxybutyryl CoA <-> Crotonoyl-CoA + H2O | cytosol | - | - | -
IMP cyclohydrolase | 5-Formamido-1-(5-phospho-D-ribosyl)imidazole-4-carboxamide -> H2O + IMP | cytosol | 3.5.4.10 | WP_018027962.1 | -
KDOCT | CTP + 3-Deoxy-D-manno-2-octulosonate -> CMP-3-deoxy-D-manno-octulosonate + Diphosphate | cytosol | 2.7.7.38 | - | -
Nicotinate phosphoribosyltransferase | Nicotinate D-ribonucleotide + Diphosphate <-> H+ + Nicotinate + 5-Phospho-alpha-D-ribose 1-diphosphate | cytosol | - | - | -
Phosphoglycerate kinase | 3-Phospho-D-glyceroyl phosphate + ADP <-> 3-Phospho-D-glycerate + ATP | cytosol | - | WP_018028365.1 | -
Oxygen Independent coproporphyrinogen-III oxidase | 2 S-Adenosyl-L-methionine + Coproporphyrinogen III + 2 NADPH + 2 Ferredoxin (oxidized form 4:2) -> 2 CO2 + 2 5'-Deoxyadenosine + 2 H+ + 2 L-Methionine + 2 NADP+ + Protoporphyrinogen IX + 2 Ferredoxin (reduced form 4:2) | cytosol | - | WP_018028124.1 | -
Ferredoxin : nadp reductase | H+ + NADH + 2 NADP+ + Ferredoxin (reduced form 4:2) -> NAD+ + 2 NADPH + Ferredoxin (oxidized form 4:2) | cytosol | - | WP_018028562.1 | -
Pyruvate synthase | CoA + Pyruvate + Ferredoxin (oxidized form 4:2) <-> Acetyl-CoA + CO2 + H+ + Ferredoxin (reduced form 4:2) | cytosol | - | WP_018027923.1 | -

Genes: WP_018028124.1, WP_018027864.1, WP_018028562.1, WP_018027943.1, WP_018027962.1, WP_018028365.1, WP_018027923.1